clo.ace.001 (qks1lver/mass): Pyrimidine metabolism
Organism: Clostridium acetobutylicum ATCC 824
45 reactions and 16 genes.

1. nucleoside-diphosphate kinase (R00156), EC 2.7.4.6
   ATP + UDP ⇌ ADP + UTP  (cytoplasm)
   Genes: Unassigned

2. uridine kinase (R00516), EC 2.7.1.48
   UTP + Cytidine ⇌ 0.85 H+ + UDP + CMP  (cytoplasm)
   Genes: CAC0672

3. CTP synthase (R00573), EC 6.3.4.2
   ATP + H2O + L-Glutamine + UTP → ADP + Orthophosphate + 1.53 H+ + L-Glutamate + CTP  (cytoplasm)
   Genes: CAC2892

4. dCTP deaminase (R00568), EC 3.5.4.13
   0.99 H+ + H2O + CTP → NH3 + UTP  (cytoplasm)
   Genes: CAC0025

5. uridine kinase (R00967), EC 2.7.1.48
   UTP + Uridine ⇌ 0.85 H+ + UDP + UMP  (cytoplasm)
   Genes: CAC0672

6. nucleoside-phosphate kinase|cytidylate kinase|UMP kinase (R00158), EC 2.7.4.4, 2.7.4.14, 2.7.4.22
   ATP + 0.57 H+ + UMP ⇌ ADP + UDP  (cytoplasm)
   Genes: CAC1848

7. uracil phosphoribosyltransferase (R00966), EC 2.4.2.9
   5-Phospho-alpha-D-ribose 1-diphosphate + Uracil ⇌ 0.37 H+ + Diphosphate + UMP  (cytoplasm)
   Genes: CAC2113|CAC2879

8. uridine kinase (R00968), EC 2.7.1.48
   GTP + Uridine ⇌ 0.85 H+ + GDP + UMP  (cytoplasm)
   Genes: CAC0672

9. uridine kinase (R01549), EC 2.7.1.48
   dATP + Uridine ⇌ 0.84 H+ + UMP + dADP  (cytoplasm)
   Genes: CAC0672

10. uridine kinase (R01880), EC 2.7.1.48
   dGTP + Uridine ⇌ 0.85 H+ + UMP + dGDP  (cytoplasm)
   Genes: CAC0672

11. uridine kinase (R02097), EC 2.7.1.48
   dTTP + Uridine ⇌ 0.85 H+ + UMP + dTDP  (cytoplasm)
   Genes: CAC0672

12. uridine kinase (R02327), EC 2.7.1.48
   dCTP + Uridine ⇌ 0.85 H+ + dCDP + UMP  (cytoplasm)
   Genes: CAC0672

13. nucleoside-diphosphate kinase (R02326), EC 2.7.4.6
   ATP + dCDP → ADP + dCTP  (cytoplasm)
   Genes: Unassigned

14. dCTP deaminase (R02325), EC 3.5.4.13
   0.99 H+ + H2O + dCTP → NH3 + dUTP  (cytoplasm)
   Genes: CAC0025

15. nucleoside-triphosphate diphosphatase|dUTP diphosphatase (R02100), EC 3.6.1.19, 3.6.1.23
   H2O + dUTP → 1.22 H+ + Diphosphate + dUMP  (cytoplasm)
   Genes: CAC1210|CAC1425

16. thymidine kinase (R02099), EC 2.7.1.21
   ATP + Deoxyuridine ⇌ ADP + 0.84 H+ + dUMP  (cytoplasm)
   Genes: CAC2887

17. uridine kinase (R02332), EC 2.7.1.48
   Uridine + dUTP → 0.85 H+ + UMP + dUDP  (cytoplasm)
   Genes: CAC0672

18. uridine kinase (R02372), EC 2.7.1.48
   Cytidine + dUTP → 0.85 H+ + CMP + dUDP  (cytoplasm)
   Genes: CAC0672

19. uridine kinase (R02371), EC 2.7.1.48
   dCTP + Cytidine ⇌ 0.85 H+ + dCDP + CMP  (cytoplasm)
   Genes: CAC0672

20. nucleoside-diphosphate kinase (R02093), EC 2.7.4.6
   ATP + dTDP → ADP + dTTP  (cytoplasm)
   Genes: Unassigned

21. uridine kinase (R02096), EC 2.7.1.48
   dTTP + Cytidine ⇌ 0.85 H+ + CMP + dTDP  (cytoplasm)
   Genes: CAC0672

22. dTMP kinase|T2-induced deoxynucleotide kinase (R02094), EC 2.7.4.9, 2.7.4.12
   ATP + 0.57 H+ + dTMP ⇌ ADP + dTDP  (cytoplasm)
   Genes: Unassigned

23. uridine kinase (R02091), EC 2.7.1.48
   dGTP + Cytidine ⇌ 0.85 H+ + CMP + dGDP  (cytoplasm)
   Genes: CAC0672

24. uridine kinase (R01548), EC 2.7.1.48
   dATP + Cytidine ⇌ 0.84 H+ + CMP + dADP  (cytoplasm)
   Genes: CAC0672

25. ribonucleoside-triphosphate reductase (R02023), EC 1.17.4.2
   Thioredoxin + UTP → H2O + Thioredoxin disulfide + dUTP  (cytoplasm)
   Genes: CAC0480|CAC1209

26. thioredoxin-disulfide reductase (R02016), EC 1.8.1.9
   H+ + NADPH + Thioredoxin disulfide → NADP+ + Thioredoxin  (cytoplasm)
   Genes: CAC0869

27. ribonucleoside-triphosphate reductase (R02022), EC 1.17.4.2
   Thioredoxin + CTP → H2O + Thioredoxin disulfide + dCTP  (cytoplasm)
   Genes: CAC0480|CAC1209

28. nucleoside-diphosphate kinase (R00570), EC 2.7.4.6
   ATP + CDP ⇌ ADP + CTP  (cytoplasm)
   Genes: Unassigned

29. cytidylate kinase (R00512), EC 2.7.4.14
   ATP + 0.57 H+ + CMP ⇌ ADP + CDP  (cytoplasm)
   Genes: CAC1848

30. uridine kinase (R00513), EC 2.7.1.48
   ATP + Cytidine ⇌ ADP + 0.84 H+ + CMP  (cytoplasm)
   Genes: CAC0672

31. uridine kinase (R00517), EC 2.7.1.48
   GTP + Cytidine ⇌ 0.85 H+ + GDP + CMP  (cytoplasm)
   Genes: CAC0672

32. orotidine-5'-phosphate decarboxylase (R00965), EC 4.1.1.23
   0.96 H+ + Orotidine 5'-phosphate → CO2 + UMP  (cytoplasm)
   Genes: CAC2652

33. thymidine kinase (R01567), EC 2.7.1.21
   ADP + 0.84 H+ + dTMP ⇌ ATP + Thymidine  (cytoplasm)
   Genes: CAC2887

34. thymidine phosphorylase (R01570), EC 2.4.2.4
   Orthophosphate + Thymidine ⇌ 0.26 H+ + Thymine + 2-Deoxy-D-ribose 1-phosphate  (cytoplasm)
   Genes: Unassigned

35. Unassigned (R02483)
   Orthophosphate + Deoxyuridine ⇌ 0.26 H+ + 2-Deoxy-D-ribose 1-phosphate + Uracil  (cytoplasm)
   Genes: Unassigned

36. dCMP deaminase (R01663), EC 3.5.4.12
   0.98 H+ + H2O + dCMP → NH3 + dUMP  (cytoplasm)
   Genes: CAC2876

37. 5'-nucleotidase (R01664), EC 3.1.3.5
   0.32 H+ + H2O + dCMP → Orthophosphate + Deoxycytidine  (cytoplasm)
   Genes: Unassigned

38. cytidine deaminase|deoxycytidine deaminase (R02485), EC 3.5.4.5, 3.5.4.14
   0.98 H+ + H2O + Deoxycytidine → NH3 + Deoxyuridine  (cytoplasm)
   Genes: CAC1544|CAC2609

39. orotate reductase (NADH)|dihydroorotate dehydrogenase (R01869), EC 1.3.1.14, 1.3.99.11
   NAD+ + (S)-Dihydroorotate ⇌ 0.98 H+ + NADH + Orotate  (cytoplasm)
   Genes: Unassigned

40. orotate phosphoribosyltransferase (R01870), EC 2.4.2.10
   0.34 H+ + Diphosphate + Orotidine 5'-phosphate ⇌ 5-Phospho-alpha-D-ribose 1-diphosphate + Orotate  (cytoplasm)
   Genes: CAC0027

41. cytidine deaminase (R01878), EC 3.5.4.5
   0.98 H+ + H2O + Cytidine → NH3 + Uridine  (cytoplasm)
   Genes: CAC1544|CAC2609

42. uridine kinase (R00964), EC 2.7.1.48
   ATP + Uridine → ADP + 0.84 H+ + UMP  (cytoplasm)
   Genes: CAC0672

43. dihydroorotase (R01993), EC 3.5.2.3
   H2O + (S)-Dihydroorotate ⇌ 0.97 H+ + N-Carbamoyl-L-aspartate  (cytoplasm)
   Genes: CAC0519

44. pyrimidine-nucleoside phosphorylase (R02296), EC 2.4.2.2
   Orthophosphate + Cytidine ⇌ 0.32 H+ + alpha-D-Ribose 1-phosphate + Cytosine  (cytoplasm)
   Genes: CAC1546

45. cytosine deaminase (R00974), EC 3.5.4.1
   0.98 H+ + H2O + Cytosine → NH3 + Uracil  (cytoplasm)
   Genes: Unassigned

Genes: Unassigned, CAC1848, CAC0672, CAC0025, CAC2892, CAC2652, CAC2113|CAC2879, CAC2887, CAC2876, CAC0027, CAC1544|CAC2609, CAC0519, CAC0869, CAC0480|CAC1209, CAC1210|CAC1425, CAC1546